Glutathione metabolism in Clostridium acetobutylicum DSM 1731
Subsystem of AGORA2 Clostridium acetobutylicum DSM 1731, a genome-scale metabolic model of Clostridium acetobutylicum DSM 1731, version 2.01. It holds 3 reactions and 4 genes.

reaction | equation | compartment | EC | gene rule | PMID
AMPTASECG: Alanyl Aminopeptidase (Cys-Gly) | L-cysteinylglycine + H2O → L-cysteine + Glycine | cytosol | 3.4.11.1, 3.4.11.2, 3.4.11.23, 3.4.13.-, 3.4.13.18 | map or SMB_RS10740 | -
GLUCYS: Gamma-Glutamylcysteine Synthetase | ATP + L-cysteine + L-glutamate → ADP + gamma-L-Glutamyl-L-cysteine + H+ + phosphate | cytosol | 6.3.2.2 | gshA | -
GTHS: Glutathione Synthetase | ATP + gamma-L-Glutamyl-L-cysteine + Glycine → ADP + Reduced glutathione + H+ + phosphate | cytosol | 6.3.2.3 | gshAB | -

Genes: map, SMB_RS10740, gshA, gshAB